One subsystem of AGORA2 Escherichia coli 97 0264, a genome-scale metabolic model of Escherichia coli 97 0264, version 2.01: 27 reactions and 50 genes.

1. ATP:D-allose 6-phosphotransferase
   D-Allose + ATP ⇌ ADP + D-Allose 6-phosphate + H+  (cytosol)
   Genes: WP_000291283.1

2. alpha-D-mannosyl-3-phosphoglycerate phosphohydrolase
   2-(alpha-D-Mannosyl)-3-phosphoglycerate + H2O ⇌ H+ + 2(alpha-D-Mannosyl)-D-glycerate + phosphate  (cytosol)
   Genes: WP_000213425.1

3. ATP:erythritol 4-phosphotransferase
   ATP + Erythritol ⇌ ADP + D-Erythritol 4-phosphate  (cytosol)
   Genes: EC970264_RS14280 or WP_000136788.1

4. Fructose-2, 6-Bisphosphate 2-Phosphatase, EC 3.1.3.46
   beta-D-fructofuranose 2,6-bisphosphate(4-) + H2O → D-Fructose 6-phosphate + phosphate  (cytosol)
   Genes: EC970264_RS22300

5. ADP:D-fructose-6-phosphate 1-phosphotransferase
   ADP + D-Fructose 6-phosphate ⇌ AMP + D-Fructose 1,6-bisphosphate + H+  (cytosol)
   Genes: WP_000350265.1 or EC970264_RS15220 or WP_001300603.1 or EC970264_RS19615 or EC970264_RS19085 or WP_000621656.1

6. mannitol-1-phosphate 5-dehydrogenase, EC 1.1.1.17
   D-Mannitol 1-phosphate + NAD+ ⇌ D-Fructose 6-phosphate + H+ + NADH  (cytosol)
   Genes: (EC970264_RS16120 or WP_000645424.1 or WP_071592197.1) or (EC970264_RS16120 or WP_000645424.1 or WP_071592197.1)

7. Mannose-6-Phosphate Isomerase, EC 5.3.1.8
   D-Mannose 6-phosphate ⇌ D-Fructose 6-phosphate  (cytosol)
   Genes: EC970264_RS03275 or EC970264_RS05615 or EC970264_RS03225 or WP_001170701.1

8. sorbitol-6-phosphate dehydrogenase, EC 1.1.1.140
   NAD+ + D-Sorbitol 6-phosphate ⇌ D-Fructose 6-phosphate + H+ + NADH  (cytosol)
   Genes: EC970264_RS21355 or EC970264_RS21355

9. L-fucose isomerase, EC 5.3.1.25
   L-fucose ⇌ L-fuculose  (cytosol)
   Genes: WP_000724173.1 or EC970264_RS20865

10. L-fuculokinase, EC 2.7.1.51
   ATP + L-fuculose → ADP + L-Fuculose 1-phosphate + H+  (cytosol)
   Genes: EC970264_RS20860 or WP_000808376.1

11. L-fuculose 1-phosphate aldolase, EC 4.1.2.17
   L-Fuculose 1-phosphate ⇌ Dihydroxyacetone phosphate + (S)-lactaldehyde  (cytosol)
   Genes: (EC970264_RS25520 or EC970264_RS20875) or EC970264_RS18565

12. D-Fructose 1-Phosphate D-Glyceraldehyde-3-Phosphate-Lyase, EC 4.1.2.13
   D-Fructose 1-phosphate ⇌ Dihydroxyacetone phosphate + D-Glyceraldehyde  (cytosol)
   Genes: EC970264_RS20190

13. Rhamnulose-1-phosphate aldolase, EC 4.1.2.19
   L-Rhamnulose 1-phosphate ⇌ Dihydroxyacetone phosphate + (S)-lactaldehyde  (cytosol)
   Genes: EC970264_RS14410 or WP_001179723.1

14. Triokinase, EC 2.7.1.28
   ATP + D-Glyceraldehyde → ADP + Glyceraldehyde 3-phosphate + H+  (cytosol)
   Genes: WP_001299416.1 or WP_001315307.1 or EC970264_RS11735

15. Fucokinase, EC 2.7.1.52
   ATP + L-fucose → ADP + L-Fucose 1-phosphate + H+  (cytosol)
   Genes: WP_000091263.1 or EC970264_RS02605

16. Hexokinase (D-Mannose:ATP), EC 2.7.1.1, 2.7.1.7
   ATP + D-Mannose → ADP + H+ + D-Mannose 6-phosphate  (cytosol)

17. Phosphomannomutase, EC 5.4.2.8
   D-Mannose 1-phosphate ⇌ D-Mannose 6-phosphate  (cytosol)
   Genes: EC970264_RS03280 or EC970264_RS03230

18. Mannose-1-Phosphate Guanylyltransferase (GDP), EC 2.7.7.22
   GDP + H+ + D-Mannose 1-phosphate → GDP-alpha-D-mannose(2-) + phosphate  (cytosol)
   Genes: (EC970264_RS03225 or EC970264_RS03275) or (EC970264_RS03225 or EC970264_RS03275)

19. Alpha-galactosidase (EC 3.2.1.22)
   H2O + mannotriose (beta-1,4) ⇌ D-Galactose + Melibiose  (cytosol)
   Genes: EC970264_RS13240

20. mannitol 1 phosphatase
   H2O + D-Mannitol 1-phosphate → D-Mannitol + phosphate  (cytosol)
   Genes: EC970264_RS08840

21. L-rhamnose isomerase, EC 5.3.1.14
   L-Rhamnose ⇌ L-Rhamnulose  (cytosol)
   Genes: (EC970264_RS14405 or WP_001325794.1) or (EC970264_RS14405 or WP_001325794.1)

22. rhamnulokinase, EC 2.7.1.5
   ATP + L-Rhamnulose → ADP + H+ + L-Rhamnulose 1-phosphate  (cytosol)
   Genes: EC970264_RS14400 or WP_000144052.1

23. salicylaldehyde:NAD+ oxidoreductase
   H2O + NAD+ + Salicylaldehyde ⇌ 2 H+ + NADH + Salicylic acid, o-Hydroxybenzoic acid  (cytosol)
   Genes: WP_000799956.1 or EC970264_RS17050

24. L-sorbose 1-phosphate reductase, EC 1.1.1.-
   NADPH + L-Sorbose 1-phosphate ⇌ NADP+ + D-Sorbitol 6-phosphate  (cytosol)
   Genes: WP_000853221.1

25. xylose isomerase, EC 5.3.1.5
   D-glucose ⇌ D-Fructose  (cytosol)
   Genes: (EC970264_RS16330 or WP_001149592.1) or (WP_000790009.1 or EC970264_RS13725)

26. Hexokinase (D-Fructose:ATP), EC 2.7.1.1, 2.7.1.4
   ATP + D-Fructose → ADP + D-Fructose 6-phosphate + H+  (cytosol)

27. Ketohexokinase, EC 2.7.1.3
   ATP + D-Fructose → ADP + D-Fructose 1-phosphate + H+  (cytosol)
   Genes: EC970264_RS14000

Subsystem: Fructose and mannose metabolism